One subsystem of output_pathwaytools_IAI1 (PaulineGHG/aucomana), a genome-scale metabolic model of an organism or community that the file does not name: 7 reactions and 12 genes.

1. putative enolase/dehydratase
   2-phospho-D-glycerate <=> H2O + phosphoenolpyruvate  (cytosol)
   Genes: (ECIAI1_4169) or (ECIAI1_2887) or (ECIAI1_1631)

2. pyruvate kinase I
   phosphoenolpyruvate + ADP + H+ => pyruvate + ATP  (cytosol)
   Genes: (ECIAI1_1728) or (ECIAI1_1927)

3. phosphoenolpyruvate synthase
   H2O + ATP + pyruvate <=> 2 H+ + phosphate + phosphoenolpyruvate + AMP  (cytosol)
   Genes: ECIAI1_1756

4. phosphoglyceromutase 1
   2-phospho-D-glycerate <=> 3-phospho-D-glycerate  (cytosol)
   Genes: (ECIAI1_0723) or (ECIAI1_3785)

5. fructose-bisphosphate aldolase class I
   β-D-fructose 1,6-bisphosphate <=> glycerone phosphate + D-glyceraldehyde 3-phosphate  (cytosol)
   Genes: (ECIAI1_2171) or (ECIAI1_3045)

6. triosephosphate isomerase
   D-glyceraldehyde 3-phosphate <=> glycerone phosphate  (cytosol)
   Genes: ECIAI1_4124

7. glucosephosphate isomerase
   D-glucopyranose 6-phosphate <=> β-D-fructofuranose 6-phosphate  (cytosol)
   Genes: ECIAI1_4250

Subsystem: glycolysis V (Pyrococcus)